One subsystem of Lactobacillus amylovorus DSM 20531 (Tjmoutinho/Lactobacillus), a genome-scale metabolic model of Lactobacillus amylovorus DSM 20531: 35 reactions and 32 genes.
The model file names no subsystems; reactions are grouped by the subsystem or pathway that their identifiers have in BiGG, VMH, KEGG or MetaCyc, so a group may be only a fragment of its pathway.

1. ATP:CMP phosphotransferase, EC 2.7.4.14, 2.7.4.25
   ATP + CMP + H+ <=> ADP + CDP  (cytosol)
   Genes: 1423723_._10_._peg_._84

2. 2'-Deoxycytidine diphosphate:oxidized-thioredoxin 2'-oxidoreductase, EC 1.17.4.1
   CDP + trdrd => H2O + dCDP + trdox  (cytosol)
   Genes: 1423723_._10_._peg_._1191

3. ATP:dCMP phosphotransferase, EC 2.7.4.14, 2.7.4.25
   ATP + H+ + dCMP <=> ADP + dCDP  (cytosol)
   Genes: 1423723_._10_._peg_._84

4. NADPH:oxidized-thioredoxin oxidoreductase, EC 1.6.4.5, 1.8.1.9
   NADPH + H+ + trdox <=> NADP + trdrd  (cytosol)
   Genes: 1423723_._10_._peg_._2048 or 1423723_._10_._peg_._734

5. 2'-Deoxyuridine 5'-triphosphate:oxydized-thioredoxin 2'-oxidoreductase, EC 1.17.4.2
   CTP + trdrd => H2O + dCTP + trdox  (cytosol)
   Genes: 1423723_._10_._peg_._1347

6. 2'-Deoxyuridine 5'-triphosphate:oxydized-thioredoxin 2'-oxidoreductase, EC 1.17.4.2
   UTP + trdrd => H2O + dUTP + trdox  (cytosol)
   Genes: 1423723_._10_._peg_._1347

7. dUTP nucleotidohydrolase, EC 3.6.1.19, 3.6.1.23
   H2O + dUTP => PPi + 2 H+ + dUMP  (cytosol)
   Genes: 1423723_._10_._peg_._266

8. ATP:deoxyuridine 5'-phosphotransferase, EC 2.7.1.21
   ATP + Deoxyuridine <=> ADP + H+ + dUMP  (cytosol)
   Genes: 1423723_._10_._peg_._1586

9. ATP:dUMP phosphotransferase, EC 2.7.4.4, 2.7.4.9
   ATP + H+ + dUMP <=> ADP + dUDP  (cytosol)
   Genes: 1423723_._10_._peg_._465

10. 5,10-Methylenetetrahydrofolate:dUMP C-methyltransferase, EC 2.1.1.45
   5-10-Methylenetetrahydrofolate + dUMP => dTMP + Dihydrofolate  (cytosol)
   Genes: 1423723_._10_._peg_._8

11. ATP:thymidine 5'-phosphotransferase, EC 2.7.1.21
   ATP + Thymidine <=> ADP + H+ + dTMP  (cytosol)
   Genes: 1423723_._10_._peg_._1586

12. ATP:dTMP phosphotransferase, EC 2.7.4.12, 2.7.4.13, 2.7.4.9
   ATP + H+ + dTMP <=> ADP + dTDP  (cytosol)
   Genes: 1423723_._10_._peg_._228

13. 2'-Deoxyuridine 5'-diphosphate:oxidized-thioredoxin 2'-oxidoreductase, EC 1.17.4.1
   UDP + trdrd => H2O + dUDP + trdox  (cytosol)
   Genes: 1423723_._10_._peg_._1191

14. dCMP aminohydrolase, EC 3.5.4.12
   H2O + H+ + dCMP => NH3 + dUMP  (cytosol)
   Genes: 1423723_._10_._peg_._1156

15. Orotidine-5'-phosphate:diphosphate phospho-alpha-D-ribosyl-transferase, EC 2.4.2.10
   PRPP + Orotate => PPi + H+ + Orotidylic acid  (cytosol)
   Genes: 1423723_._10_._peg_._1021 or (1423723_._10_._peg_._1769 or 1423723_._10_._peg_._1770)

16. orotidine-5'-phosphate carboxy-lyase (UMP-forming), EC 4.1.1.23
   H+ + Orotidylic acid => CO2 + UMP  (cytosol)
   Genes: 1423723_._10_._peg_._1022

17. GTP:uridine 5'-phosphotransferase, EC 2.7.1.48
   GTP + Uridine <=> GDP + H+ + UMP  (cytosol)
   Genes: 1423723_._10_._peg_._643

18. ATP:UMP phosphotransferase, EC 2.7.4.14, 2.7.4.22, 2.7.4.4
   ATP + H+ + UMP <=> ADP + UDP  (cytosol)
   Genes: 1423723_._10_._peg_._2068 or 1423723_._10_._peg_._465

19. ATP:uridine 5'-phosphotransferase, EC 2.7.1.48
   ATP + Uridine <=> ADP + H+ + UMP  (cytosol)
   Genes: 1423723_._10_._peg_._643

20. ITP:uridine 5'-phosphotransferase, EC 2.7.1.48
   ITP + Uridine <=> H+ + IDP + UMP  (cytosol)
   Genes: 1423723_._10_._peg_._643

21. ITP:cytidine 5'-phosphotransferase, EC 2.7.1.48
   ITP + Cytidine <=> CMP + H+ + IDP  (cytosol)
   Genes: 1423723_._10_._peg_._84

22. (S)-Dihydroorotate amidohydrolase, EC 3.5.2.3
   H2O + S-Dihydroorotate <=> H+ + N-Carbamoyl-L-aspartate  (cytosol)
   Genes: 1423723_._10_._peg_._1026

23. GTP:cytidine 5'-phosphotransferase, EC 2.7.1.-, 2.7.1.48
   GTP + Cytidine <=> GDP + CMP + H+  (cytosol)
   Genes: 1423723_._10_._peg_._643

24. 2',3'-Cyclic CMP 3'-nucleotidohydrolase, EC 3.1.4.16
   H2O + 2',3'-Cyclic CMP => H+ + 3'-CMP  (cytosol)
   Genes: 1423723_._10_._peg_._71

25. 2',3'-Cyclic UMP 3'-nucleotidohydrolase, EC 3.1.4.16
   H2O + 2',3'-Cyclic UMP => H+ + 3'-UMP  (cytosol)
   Genes: 1423723_._10_._peg_._71

26. uracil hydro-lyase (adding D-ribose 5-phosphate;pseudouridine-5'-phosphate-forming), EC 3.2.-.-, 4.2.1.70
   Uracil + ribose-5-phosphate => H2O + Pseudouridine 5'-phosphate  (cytosol)
   Genes: 1423723_._10_._peg_._1559 and 1423723_._10_._peg_._334 and 1423723_._10_._peg_._81

27. UMP:diphosphate phospho-alpha-D-ribosyltransferase, EC 2.4.2.9
   Uracil + PRPP => PPi + H+ + UMP  (cytosol)
   Genes: (1423723_._10_._peg_._1024 or 1423723_._10_._peg_._160) and 1423723_._10_._peg_._1582

28. UTP:L-glutamine amido-ligase (ADP-forming), EC 6.3.4.2
   H2O + ATP + L-Glutamine + UTP => ADP + Phosphate + L-Glutamate + CTP + 2 H+  (cytosol)
   Genes: 1423723_._10_._peg_._970

29. UTP:ammonia ligase(ADP-forming), EC 6.3.4.2
   ATP + NH3 + UTP <=> ADP + Phosphate + CTP + 2 H+  (cytosol)
   Genes: 1423723_._10_._peg_._970

30. hydrogen-carbonate:L-glutamine amido-ligase (ADP-forming, carbamate-phosphorylating), EC 6.3.5.5
   H2O + 2 ATP + L-Glutamine + H2CO3 => 2 ADP + Phosphate + L-Glutamate + 2 H+ + Carbamoylphosphate  (cytosol)
   Genes: (1423723_._10_._peg_._1027 or 1423723_._10_._peg_._333) and (1423723_._10_._peg_._1028 or 1423723_._10_._peg_._332)

31. Carbamoyl-phosphate:L-aspartate carbamoyltransferase, EC 2.1.3.2
   L-Aspartate + Carbamoylphosphate => Phosphate + H+ + N-Carbamoyl-L-aspartate  (cytosol)
   Genes: 1423723_._10_._peg_._1025

32. ATP:cytidine 5'-phosphotransferase, EC 2.7.1.-, 2.7.1.213, 2.7.1.48
   ATP + Cytidine <=> ADP + CMP + H+  (cytosol)
   Genes: 1423723_._10_._peg_._643

33. UTP:cytidine 5'-phosphotransferase, EC 2.7.1.48
   UTP + Cytidine <=> UDP + CMP + H+  (cytosol)
   Genes: 1423723_._10_._peg_._643

34. Deoxycytidine aminohydrolase, EC 3.5.4.14, 3.5.4.5
   H2O + H+ + Deoxycytidine => NH3 + Deoxyuridine  (cytosol)
   Genes: 1423723_._10_._peg_._473

35. Cytidine aminohydrolase, EC 3.5.4.5
   H2O + H+ + Cytidine => NH3 + Uridine  (cytosol)
   Genes: 1423723_._10_._peg_._473

Subsystem: Pyrimidine metabolism